One subsystem of EMBL GEMs Anaerobacillus macyae DSM 16346, a genome-scale metabolic model of Anaerobacillus macyae DSM 16346: 3 reactions and 2 genes.
The model file names no subsystems; reactions are grouped by the subsystem or pathway that their identifiers have in BiGG, VMH, KEGG or MetaCyc, so a group may be only a fragment of its pathway.

1. Dihydropyrimidinase (5,6-dihydrouracil), EC 3.5.2.2
   5,6-dihydrouracil + H2O → H+ + N-Carbamoyl-beta-alanine  (cytosol)

2. B-ureidopropionase, EC 3.5.1.6
   2 H+ + H2O + N-Carbamoyl-beta-alanine → Beta-Alanine + CO2 + Ammonium  (cytosol)
   Genes: PQ475_RS19225 [WP_048311546_1]

3. Dihydrouracil dehydrogenase (NADP), EC 1.3.1.2
   5,6-dihydrouracil + NADP+ ⇌ H+ + NADPH + Uracil  (cytosol)
   Genes: preA [WP_048309495_1]

Genes: preA, PQ475_RS19225

Subsystem: Pyrimidine catabolism